One subsystem of JX_bin_33_pep (JianfengLiu1/Biohydrogen_GEMs_iMeta), a genome-scale metabolic model of an organism or community that the file does not name: 6 reactions and 3 genes.
The model file names no subsystems; reactions are grouped by the subsystem or pathway that their identifiers have in BiGG, VMH, KEGG or MetaCyc, so a group may be only a fragment of its pathway.

reaction | equation | compartment | EC | gene rule | PMID
Agmatine deaminase | Agmatine + H2O → N-Carbamoylputrescine + Ammonium | cytosol | 3.5.3.12 | JX_bin_33_GM001188 | -
N-carbamoylputrescine amidohydrolase | N-Carbamoylputrescine + 2 H2O + H+ → Bicarbonate + Ammonium + Putrescine | cytosol | - | JX_bin_33_GM001073 or JX_bin_33_GM001188 | -
Nitrite Reductase (NADPH) | 5 H+ + 3 NADPH + Nitrite → 2 H2O + 3 NADP+ + Ammonium | cytosol | 1.7.1.4 | JX_bin_33_GM000197 | -
Carbamate kinase | ATP + CO2 + Ammonium ⇌ Carbamoyl phosphate + ADP + 2 H+ | cytosol | 2.7.2.2 | - | -
Glycine cleavage system, cytosol | Glycine + NAD+ + 5,6,7,8-Tetrahydrofolate → CO2 + 5,10-Methylenetetrahydrofolate + NADH + Ammonium | cytosol | 1.4.4.2, 1.8.1.4, 2.1.2.10 | - | -
Nitrite Reductase (Menaquinole-8, periplasm) | 2 H+ [periplasm] + 3 Menaquinol 8 [cytosol] + Nitrite [periplasm] → 2 H2O [periplasm] + 3 Menaquinone 8 [cytosol] + Ammonium [periplasm] | several | - | - | -

Genes: JX_bin_33_GM001188, JX_bin_33_GM001073, JX_bin_33_GM000197

Subsystem: Nitrogen metabolism